Glutathione metabolism in Enterococcus faecium E1861
Subsystem of AGORA2 Enterococcus faecium E1861, a genome-scale metabolic model of Enterococcus faecium E1861, version 2.01. It holds 4 reactions and 5 genes.

reaction | equation | compartment | EC | gene rule | PMID
Alanyl Aminopeptidase (Cys-Gly) | L-cysteinylglycine + H2O -> L-cysteine + Glycine | cytosol | 3.4.11.1, 3.4.11.2, 3.4.11.23, 3.4.13.-, 3.4.13.18 | OK5_RS16920 or OK5_RS16675 or OK5_RS16005 | -
Gamma-Glutamylcysteine Synthetase | ATP + L-cysteine + L-glutamate -> ADP + gamma-L-Glutamyl-L-cysteine + H+ + phosphate | cytosol | 6.3.2.2 | OK5_RS14130 | -
Glutathione Synthetase | ATP + gamma-L-Glutamyl-L-cysteine + Glycine -> ADP + Reduced glutathione + H+ + phosphate | cytosol | 6.3.2.3 | OK5_RS14130 | -
glutathione disulfide reductase | 2 Reduced glutathione + NADP+ <-> Oxidized glutathione + H+ + NADPH | cytosol | 1.8.1.7 | OK5_RS19125 | -